Path2Models BMID000000142575: Aminobenzoate degradation
Organism: Streptomyces hygroscopicus subsp. jinggangensis TL01
20 reactions and 19 genes.
The model assigns no subsystems; reactions are grouped by the KEGG pathway of their KEGG reaction, so a group may be only a fragment of its pathway. Arrows are two-way because the pipeline did not curate directions.

reaction | equation | compartment | EC | gene rule | PMID
(S)-3-Hydroxybutanoyl-CoA hydro-lyase | H2O + crotonoyl-CoA(4-) <-> (S)-3-hydroxybutanoyl-CoA(4-) | intracellular | 4.2.1.-, 4.2.1.116, 4.2.1.17, 4.2.1.55 | SHJGH_4521 or SHJGH_7387 or SHJGH_7529 | -
4-Nitrophenyl phosphate phosphohydrolase | H2O + 4-nitrophenyl phosphate <-> H(+) + 4-nitrophenolate + phosphate | intracellular | 3.1.3.1, 3.1.3.2, 3.1.3.41 | SHJGH_0163 or SHJGH_2469 or SHJGH_3311 or SHJGH_7771 | -
Parathion,reduced-flavoprotein:oxygen oxidoreductase | H2O + an oxidized flavoprotein + paraoxon + sulfur <-> a reduced flavoprotein + parathion + dioxygen | intracellular | 1.14.14.1 | SHJGH_7817 | -
vanillate:oxygen oxidoreductase (demethylating) | H2O + 3,4-dihydroxybenzoate + formaldehyde + NAD(+) <-> H(+) + NADH(2-) + dioxygen + vanillate | intracellular | 1.14.13.82 | SHJGH_8383 | -
Benzaldehyde:NAD+ oxidoreductase | H2O + benzaldehyde + NAD(+) <-> 2 H(+) + NADH(2-) + benzoate | intracellular | 1.17.1.4, 1.2.1.21, 1.2.1.24, 1.2.1.28, 1.2.1.29, 1.2.1.3, 1.2.1.36, 1.2.1.39, 1.2.1.5, 1.2.1.64, 1.5.1.12 | SHJGH_2118 | -
Benzoyl phosphate phosphohydrolase | H2O + Benzoyl phosphate <-> 2 H(+) + benzoate + phosphate | intracellular | 3.6.1.7 | SHJGH_6454 | -
Acylamide aminohydrolase | H2O + benzamide <-> NH4(+) + benzoate | intracellular | 3.5.1.13, 3.5.1.4, 3.5.5.1 | SHJGH_7609 or SHJGH_7665 | -
benzaldehyde:NADP+ oxidoreductase | H2O + benzaldehyde + NADP(+) <-> 2 H(+) + benzoate + NADPH | intracellular | 1.2.1.28, 1.2.1.5, 1.2.1.7 | SHJGH_2118 | -
Anthranilate,NADH:oxygen oxidoreductase (1,2-hydroxylating, deaminating, decarboxylating) | 3 H(+) + NADH(2-) + anthranilate + dioxygen <-> CO(2) + NH4(+) + catechol + NAD(+) | intracellular | 1.14.12.1 | SHJGH_2589 or SHJGH_3136 | -
Anthranilate,NADPH:oxygen oxidoreductase (1,2-hydroxylating, deaminating, decarboxylating) | 3 H(+) + anthranilate + dioxygen + NADPH <-> CO(2) + NH4(+) + catechol + NADP(+) | intracellular | 1.14.12.1 | SHJGH_2589 or SHJGH_3136 | -
benzoylformate carboxy-lyase (benzaldehyde-forming) | H(+) + phenylglyoxylate <-> CO(2) + benzaldehyde | intracellular | 4.1.1.7 | SHJGH_2117 | -
4-Hydroxybenzoylformate carboxy-lyase | H(+) + 4-hydroxyphenylglyoxylate <-> CO(2) + 4-hydroxybenzaldehyde | intracellular | 4.1.1.7 | SHJGH_2117 | -
4-hydroxybenzaldehyde:NAD+ oxidoreductase | H2O + 4-hydroxybenzaldehyde + NAD(+) <-> 2 H(+) + NADH(2-) + 4-hydroxybenzoate | intracellular | 1.17.1.4, 1.2.1.28, 1.2.1.64, 1.2.1.67 | SHJGH_2118 | -
4-Hydroxybenzaldehyde:NADP+ oxidoreductase | H2O + NADP(+) + 4-hydroxybenzaldehyde <-> 2 H(+) + 4-hydroxybenzoate + NADPH | intracellular | 1.2.1.-, 1.2.1.64, 1.2.1.7 | SHJGH_2118 | -
anthranilyl-CoA,NADH:oxygen oxidoreductase (de-aromatizing) | H2O + 2 NAD(+) + 2-Amino-5-oxo-cyclohex-1-enecarboxy-CoA <-> H(+) + 2 NADH(2-) + anthraniloyl-CoA(4-) + dioxygen | intracellular | 1.14.13.40 | SHJGH_6802 | -
anthranilyl-CoA,NADH:oxygen oxidoreductase (de-aromatizing) | H2O + 2 NADP(+) + 2-Amino-5-oxo-cyclohex-1-enecarboxy-CoA <-> H(+) + anthraniloyl-CoA(4-) + dioxygen + 2 NADPH | intracellular | 1.14.13.40 | SHJGH_6802 | -
Anthranilate:CoA ligase (AMP-forming) | diphosphate(3-) + anthraniloyl-CoA(4-) + AMP <-> CoA + anthranilate + ATP | intracellular | 6.2.1.32 | SHJGH_6805 | -
R07668 | H(+) + cob(I)alamin + vanillate <-> 3,4-dihydroxybenzoate + Methylcobalamin | intracellular | 2.1.1.- | SHJGH_8383 | -
RXN-2.c | 3,4-dihydroxybenzoate + 5-methyltetrahydrofolate(2-) <-> (6S)-5,6,7,8-tetrahydrofolate + vanillate | intracellular | 2.1.1.- | SHJGH_8383 | -
benzamide hydro-lyase | H2O + benzonitrile <-> benzamide | intracellular | 4.2.1.84 | SHJGH_0665 | -